Reactions with no subsystem in Oscillibacter sp. KLE 1728 & KLE 1745 & sp. PEA192 / Oscillospiraceae VE202-24 (metagenomic species pangenome msp_0331) (part 1 of 3)
Subsystem of Gut microbiome atlas model msp_0331, a genome-scale metabolic model of Oscillibacter sp. KLE 1728 & KLE 1745 & sp. PEA192 / Oscillospiraceae VE202-24 (metagenomic species pangenome msp_0331). It holds 515 reactions.

1. CoA:NAD+ oxidoreductase, EC 1.8.1.14
   NADH + H+ + CoA-disulfide -> NAD + 2 CoA  (cytosol)

2. Triphosphate phosphohydrolase, EC 3.6.1.25, 3.6.1.1
   Phosphate + PPi -> H2O + Triphosphate  (cytosol)

3. ATP:polyphosphate phosphotransferase, EC 2.7.4.1
   ADP + H+ + Triphosphate -> ATP + PPi  (cytosol)

4. adenylate kinase (Inorganic triphosphate), EC 2.7.4.3
   AMP + H+ + Triphosphate <-> ADP + PPi  (cytosol)

5. S-Adenosyl-L-homocysteine aminohydrolase, EC 3.5.4.28
   NH3 + S-Inosyl-L-homocysteine -> H2O + S-Adenosyl-homocysteine + H+  (cytosol)

6. S-Adenosyl-L-methionine:uroporphyrin-III C-methyltransferase, EC 2.1.1.107
   2 S-Adenosyl-L-methionine + 2 H+ + Uroporphyrin III <-> 2 S-Adenosyl-homocysteine + Sirohydrochlorin  (cytosol)

7. uroporphyrinogen methyltransferase, EC 2.1.1.107
   2 S-Adenosyl-L-methionine + UroporphyrinogenIII <-> 2 S-Adenosyl-homocysteine + 4 H+ + Sirohydrochlorin  (cytosol)

8. sirohydrochlorin ferrochelatase
   Fe2+ + Sirohydrochlorin <-> 2 H+ + Siroheme  (cytosol)

9. Biomass_Bacteria
   54.613 H2O + 59.98 ATP + 0.001787 NAD + 4.5e-05 NADH + 0.000335 NADPH + 0.000112 NADP + 0.000168 CoA + 0.01128 NH3 + 0.000223 FAD + 0.000223 Pyridoxal phosphate + 0.000223 S-Adenosyl-L-methionine + 0.000279 Acetyl-CoA + 0.2557 L-Glutamate + 0.000223 Heme + 0.003008 Mn2+ + 0.5953 Glycine + 0.003008 Zn2+ + 0.4991 L-Alanine + 0.2091 GTP + 0.3334 L-Lysine + 0.2342 L-Aspartate + 0.000223 GSH + 0.00376 Sulfate + 0.2874 L-Arginine + 0.1298 CTP + 0.2557 L-Glutamine + 0.2097 L-Serine + 0.000223 TPP + 0.003008 Cu2+ + 0.1493 L-Methionine + 0.1401 UTP + 0.004512 Ca2+ + 0.05523 L-Tryptophan + 0.18 L-Phenylalanine + 0.134 L-Tyrosine + 3.1e-05 Malonyl-CoA + 9.8e-05 Succinyl-CoA + 0.08899 L-Cysteine + 0.000223 Tetrahydrofolate + 0.004512 Cl- + 0.4378 L-Leucine + 0.02481 dATP + 0.03327 Putrescine + 0.0921 L-Histidine + 0.000223 5-10-Methylenetetrahydrofolate + 0.2148 L-Proline + 0.2342 L-Asparagine + 0.003008 Co2+ + 0.4119 L-Valine + 0.2465 L-Threonine + 0.000223 10-Formyltetrahydrofolate + 0.000223 Chorismate + 0.000223 Riboflavin + 0.02561 dGTP + 0.007519 Mg + 0.006744 Spermidine + 0.2823 L-Isoleucine + 0.000223 5-Methyltetrahydrofolate + 0.02561 dCTP + 0.02481 TTP + 0.000223 Siroheme + 5.5e-05 Bactoprenyl diphosphate + 0.006767 Fe2+ + 0.006767 fe3 + 0.001345 two linked disacharide tripeptide murein units (uncrosslinked, middle of chain) + 0.000605 two disacharide linked murein units, tripeptide crosslinked tetrapeptide (A2pm->D-ala) (middle of chain) + 0.005381 two linked disacharide tetrapeptide murein units (uncrosslinked, middle of chain) + 0.005448 two disacharide linked murein units, tetrapeptide corsslinked tetrapeptide (A2pm->D-ala) (middle of chain) + 0.000673 three disacharide linked murein units (tetrapeptide crosslinked tetrapeptide (A2pm->D-ala) & tetrapeptide corsslinked tetrapeptide (A2pm->D-ala)) (middle of chain) -> 59.81 ADP + 58.8062 Phosphate + 0.7498 PPi + 59.81 H+ + Biomass  (cytosol)

10. 2,3-Diaminopropionate ammonia-lyase, EC 4.3.1.15
   H2O + H+ + 2,3-Diaminopropionate -> 2 NH3 + Pyruvate  (cytosol)

11. Cystathionine L-homocysteine-lyase (deaminating), EC 4.4.1.8
   H2O + Cystathionine <-> NH3 + Pyruvate + Homocysteine  (cytosol)

12. pyruvate:[dihydrolipoyllysine-residue, EC 1.2.4.1
   Pyruvate + H+ + Lipoamide -> CO2 + S-Acetyldihydrolipoamide  (cytosol)

13. (2S)-2-{[1-(R)-carboxyethyl]amino}pentanoate dehydrogenase (NAD+,, EC 1.5.1.28
   NADH + Pyruvate + H+ + L-Norvaline -> H2O + NAD + (2S)-2-{[1-(R)-Carboxyethyl]amino}pentanoate  (cytosol)

14. rxn05938, EC 1.2.7.1
   CoA + Pyruvate + Oxidizedferredoxin -> CO2 + Acetyl-CoA + H+ + Reducedferredoxin  (cytosol)

15. Acetyl-CoA:citrate CoA-transferase, EC 2.8.3.10
   Acetyl-CoA + Citrate <-> Acetate + (3S)-Citryl-CoA  (cytosol)

16. O-Acetylhomoserine succinate-lyase (adding cysteine), EC 2.5.1.48
   Selenocysteine + O-Acetylhomoserine <-> Acetate + H+ + Selenocystathionine  (cytosol)

17. Acetate:citrate-(pro-3S)-lyase(thiol-form) ligase (AMP-forming), EC 6.2.1.22
   ATP + Acetate + H+ + Citrate (pro-3S)-lyase (thiol form) <-> PPi + AMP + Citrate (pro-3S)-lyase (acetyl form)  (cytosol)

18. Selenocystathionine Lysteine-lyase (deaminating), EC 4.4.1.1
   H2O + Selenocystathionine <-> NH3 + 2-Oxobutyrate + Selenocysteine  (cytosol)

19. 2-oxobutanoate:ferredoxin 2-oxidoreductase (CoA-propionylating), EC 1.2.7.1, 1.2.7.2
   CoA + 2-Oxobutyrate + Oxidizedferredoxin <-> CO2 + H+ + Propionyl-CoA + Reducedferredoxin  (cytosol)

20. L-Glutamate:ferredoxin oxidoreductase (transaminating), EC 1.4.7.1
   2 L-Glutamate + Oxidizedferredoxin <-> 2-Oxoglutarate + L-Glutamine + 2 H+ + Reducedferredoxin  (cytosol)

21. 4-Hydroxy-L-glutamate:2-oxoglutarate aminotransferase, EC 2.6.1.23, 2.6.1.1
   2-Oxoglutarate + 4-Hydroxy-L-glutamate <-> L-Glutamate + 4-Hydroxy-2-oxoglutarate  (cytosol)

22. Oxalosuccinate:NADP+ oxidoreductase (decarboxylating), EC 1.1.1.42
   NADPH + CO2 + 2-Oxoglutarate -> NADP + 2 H+ + Oxalosuccinate  (cytosol)

23. 2-oxoglutarate synthase (rev), EC 1.2.7.3
   CO2 + H+ + Succinyl-CoA + Reducedferredoxin <-> CoA + 2-Oxoglutarate + Oxidizedferredoxin  (cytosol)

24. rxn11732, EC 1.1.1.95
   NADH + 2-Oxoglutarate + H+ -> NAD + 2-Hydroxyglutarate  (cytosol)

25. Reduced ferredoxin:H+ oxidoreductase, EC 1.12.7.2
   2 Oxidizedferredoxin + H2 -> 2 H+ + 2 Reducedferredoxin  (cytosol)

26. Ferredoxin:NADP+ oxidoreductase, EC 1.18.1.2
   NADP + H+ + Reducedferredoxin <-> NADPH + Oxidizedferredoxin  (cytosol)

27. Acetyl-CoA:maltose O-acetyltransferase, EC 2.3.1.79
   Acetyl-CoA + Maltose -> CoA + Acetyl-maltose  (cytosol)

28. Acetyl-CoA:kanamycin-B N6'-acetyltransferase, EC 2.3.1.82
   Acetyl-CoA + Bekanamycin -> CoA + H+ + N6'-Acetylkanamycin-B  (cytosol)

29. Acetyl-CoA:chloramphenicol O3-acetyltransferase, EC 2.3.1.28
   Acetyl-CoA + Chloramphenicol -> CoA + Chloramphenicol 3-acetate  (cytosol)

30. Acyl-CoA:beta-D-galactoside 6-acetyltransferase, EC 2.3.1.18
   Acetyl-CoA + beta-D-Galactoside -> CoA + 6-Acetyl-beta-D-galactoside  (cytosol)

31. Acetyl-CoA:carbon-dioxide ligase (ADP-forming), EC 6.4.1.2
   Acetyl-CoA + Carboxybiotin-carboxyl-carrier protein -> Malonyl-CoA + Holo-[carboxylase]  (cytosol)

32. biotin-carboxyl-carrier-protein:carbon-dioxide ligase (ADP-forming), EC 6.3.4.14
   ATP + H2CO3 + Holo-[carboxylase] <-> ADP + Phosphate + H+ + Carboxybiotin-carboxyl-carrier protein  (cytosol)

33. D-glucose O-acetyltransferase, EC 2.3.1.79
   Acetyl-CoA + D-Glucose -> CoA + 6-Acetyl-D-glucose  (cytosol)

34. Spermidine acetyltransferase (N8), EC 2.3.1.57
   Acetyl-CoA + Spermidine -> CoA + H+ + N8-Acetylspermidine  (cytosol)

35. Spermidine acetyltransferase (spermine), EC 2.3.1.57
   2 Acetyl-CoA + Spermine -> 2 CoA + 2 H+ + N1,N12-Diacetylspermine  (cytosol)

36. acetyl-CoA:phosphinothricin N-acetyltransferase, EC 2.3.1.183
   Acetyl-CoA + Phosphinothricin <-> CoA + N-Acetylphinothricin  (cytosol)

37. PDH2, EC 1.2.7.1
   CoA + Pyruvate + FMN + H+ -> CO2 + Acetyl-CoA + FMNH2  (cytosol)

38. TMDSf, EC 2.1.1.45
   5-10-Methylenetetrahydrofolate + dUMP + FMNH2 <-> FMN + Tetrahydrofolate + dTMP  (cytosol)

39. 5,6,7,8-Tetrahydrofolate:NAD+ oxidoreductase, EC 1.5.1.3
   NAD + Tetrahydrofolate -> NADH + 3 H+ + Folate  (cytosol)

40. 5,6,7,8-Tetrahydrofolate:NADP+ oxidoreductase, EC 1.5.1.3
   NADP + Tetrahydrofolate -> NADPH + 3 H+ + Folate  (cytosol)

41. glycine-cleavage system (lipoamide) irreversible, mitochondrial, EC 2.1.2.10
   Tetrahydrofolate + S-aminomethyldihydrolipoamide <-> NH3 + 5-10-Methylenetetrahydrofolate + Dihydrolipoamide  (cytosol)

42. 5,10-Methylenetetrahydrofolate:tRNA-UpsiC, EC 2.1.1.74
   5-10-Methylenetetrahydrofolate + FADH2 + tRNA UpsiC -> FAD + Tetrahydrofolate + tRNA TpsiC  (cytosol)

43. Dihydrolipoamide:NAD+ oxidoreductase, EC 1.8.1.4
   NAD + Dihydrolipoamide <-> NADH + H+ + Lipoamide  (cytosol)

44. glycine-cleavage complex (lipoamide), mitochondrial, EC 1.4.4.2
   Glycine + H+ + Lipoamide <-> CO2 + S-aminomethyldihydrolipoamide  (cytosol)

45. rxn90004, EC 2.7.1.40
   Pyruvate + dCTP <-> Phosphoenolpyruvate + dCDP  (cytosol)

46. CTP:pyruvate O2-phosphotransferase, EC 2.7.1.40
   Phosphoenolpyruvate + CDP -> Pyruvate + CTP  (cytosol)

47. rxn90005, EC 2.7.1.40
   Pyruvate + TTP <-> Phosphoenolpyruvate + dTDP  (cytosol)

48. UTP:pyruvate O2-phosphotransferase, EC 2.7.1.40
   UDP + Phosphoenolpyruvate -> Pyruvate + UTP  (cytosol)

49. UTP:D-fructose-6-phosphate 1-phosphotransferase, EC 2.7.1.11
   UTP + D-fructose-6-phosphate -> UDP + D-fructose-1,6-bisphosphate  (cytosol)

50. UTP:Sedoheptulose 7-phosphate 1-phosphotransferase, EC 2.7.1.11
   UTP + Sedoheptulose7-phosphate -> UDP + Sedoheptulose 1,7-bisphosphate  (cytosol)

51. UDP-N-acetylglucosamine diphosphorylase, EC 2.7.7.23
   UTP + N-Acetyl-D-glucosamine1-phosphate <-> PPi + UDP-N-acetyl-D-galactosamine  (cytosol)

52. UDP-N-acetyl-D-galactosamine pyrophosphohydrolase (periplasm), EC 3.6.1.45
   H2O + UDP-N-acetyl-D-galactosamine -> UMP + N-Acetyl-D-galactosamine 1-phosphate  (cytosol)

53. UDPMurAc(oyl-L-Ala-D-gamma-Glu-L-Lys-D-Ala-D-Ala):undecaprenyl-, EC 2.7.8.13
   Undecaprenylphosphate + UDP-N-acetylmuramoyl-L-alanyl-D-glutamyl-L-lysyl-D-alanyl-D-alanine <-> UMP + N-acetylmuramoyl-L-alanyl-D-glutamyl-L-lysyl-D-alanyl-D-alanine-diphosphoundecaprenol  (cytosol)

54. UDP-N-acetylglucosamine-N-acetylmuramyl-(pentapeptide)pyrophosphoryl-undecaprenol N-acetylglucosamine transferase, EC 2.4.1.227
   UDP-N-acetylglucosamine + N-acetylmuramoyl-L-alanyl-D-glutamyl-L-lysyl-D-alanyl-D-alanine-diphosphoundecaprenol <-> UDP + Undecaprenyl-diphospho-N-acetylmuramoyl-(N-acetylglucosamine)-L-alanyl-D-glutamyl-L-lysyl-D-alanyl-D-alanine  (cytosol)

55. Undecaprenyl-diphospho-N-acetylmuramoyl-(N-acetylglucosamine)-, EC 6.3.1.2
   ATP + NH3 + Undecaprenyl-diphospho-N-acetylmuramoyl-(N-acetylglucosamine)-L-alanyl-D-glutamyl-L-lysyl-D-alanyl-D-alanine -> ADP + Phosphate + H+ + Undecaprenyl-diphospho-N-acetylmuramoyl-(N-acetylglucosamine)-L-alanyl-D-glutaminyl-L-lysyl-D-alanyl-D-alanine  (cytosol)

56. ITP:pyruvate O2-phosphotransferase, EC 2.7.1.40
   Phosphoenolpyruvate + IDP -> Pyruvate + ITP  (cytosol)

57. ITP:D-fructose-6-phosphate 1-phosphotransferase, EC 2.7.1.11
   ITP + D-fructose-6-phosphate -> IDP + D-fructose-1,6-bisphosphate  (cytosol)

58. adentylate kinase (ITP), EC 2.7.4.3
   AMP + ITP <-> ADP + IDP  (cytosol)

59. ITP:Sedoheptulose 7-phosphate 1-phosphotransferase, EC 2.7.1.11
   ITP + Sedoheptulose7-phosphate -> IDP + Sedoheptulose 1,7-bisphosphate  (cytosol)

60. CTP:D-fructose-6-phosphate 1-phosphotransferase, EC 2.7.1.11
   CTP + D-fructose-6-phosphate -> CDP + D-fructose-1,6-bisphosphate  (cytosol)

61. CTP:Sedoheptulose 7-phosphate 1-phosphotransferase, EC 2.7.1.11
   CTP + Sedoheptulose7-phosphate -> CDP + Sedoheptulose 1,7-bisphosphate  (cytosol)

62. CDP-diacylglycerol synthetase (n-C12:0), EC 2.7.7.41
   CTP + 1,2-didodecanoyl-sn-glycerol 3-phosphate <-> PPi + CDP-1,2-didodecanoylglycerol  (cytosol)

63. Phosphatidylglycerol synthase (n-C12:0), EC 2.7.8.5
   Glycerol-3-phosphate + CDP-1,2-didodecanoylglycerol <-> CMP + Phosphatidylglycerophosphate didodecanoyl  (cytosol)

64. Phosphatidylserine syntase (n-C12:0), EC 2.7.8.8
   L-Serine + CDP-1,2-didodecanoylglycerol -> CMP + H+ + phosphatidylserine didodecanoyl  (cytosol)

65. CDP-diacylglycerol synthetase (n-C14:0), EC 2.7.7.41
   CTP + 1,2-ditetradecanoyl-sn-glycerol 3-phosphate <-> PPi + CDP-1,2-ditetradecanoylglycerol  (cytosol)

66. Phosphatidylglycerol synthase (n-C14:0), EC 2.7.8.5
   Glycerol-3-phosphate + CDP-1,2-ditetradecanoylglycerol <-> CMP + Phosphatidylglycerophosphate ditetradecanoyl  (cytosol)

67. Phosphatidylserine syntase (n-C14:0), EC 2.7.8.8
   L-Serine + CDP-1,2-ditetradecanoylglycerol -> CMP + H+ + phosphatidylserine ditetradecanoyl  (cytosol)

68. CDP-diacylglycerol synthetase (n-C14:1), EC 2.7.7.41
   CTP + 1,2-ditetradec-7-enoyl-sn-glycerol 3-phosphate <-> PPi + CDP-1,2-ditetradec-7-enoylglycerol  (cytosol)

69. Phosphatidylglycerol synthase (n-C14:1), EC 2.7.8.5
   Glycerol-3-phosphate + CDP-1,2-ditetradec-7-enoylglycerol <-> CMP + Phosphatidylglycerophosphate ditetradec-7-enoyl  (cytosol)

70. Phosphatidylserine syntase (n-C14:1), EC 2.7.8.8
   L-Serine + CDP-1,2-ditetradec-7-enoylglycerol -> CMP + H+ + phosphatidylserine ditetradec-7-enoyl  (cytosol)

71. CDP-diacylglycerol synthetase (n-C16:0), EC 2.7.7.41
   CTP + 1,2-dihexadecanoyl-sn-glycerol 3-phosphate <-> PPi + CDP-1,2-dihexadecanoylglycerol  (cytosol)

72. Phosphatidylglycerol synthase (n-C16:0), EC 2.7.8.5
   Glycerol-3-phosphate + CDP-1,2-dihexadecanoylglycerol -> CMP + Phosphatidylglycerophosphate dihexadecanoyl  (cytosol)

73. Phosphatidylserine syntase (n-C16:0), EC 2.7.8.8
   L-Serine + CDP-1,2-dihexadecanoylglycerol -> CMP + H+ + phosphatidylserine dihexadecanoyl  (cytosol)

74. CDP-diacylglycerol synthetase (n-C16:1), EC 2.7.7.41
   CTP + 1,2-dihexadec-9-enoyl-sn-glycerol 3-phosphate <-> PPi + CDP-1,2-dihexadec-9-enoylglycerol  (cytosol)

75. Phosphatidylglycerol synthase (n-C16:1), EC 2.7.8.5
   Glycerol-3-phosphate + CDP-1,2-dihexadec-9-enoylglycerol <-> CMP + Phosphatidylglycerophosphate dihexadec-9-enoyl  (cytosol)

76. Phosphatidylserine syntase (n-C16:1), EC 2.7.8.8
   L-Serine + CDP-1,2-dihexadec-9-enoylglycerol -> CMP + H+ + phosphatidylserine dihexadec-9-enoyl  (cytosol)

77. CDP-diacylglycerol synthetase (n-C18:0), EC 2.7.7.41
   CTP + 1,2-dioctadecanoyl-sn-glycerol 3-phosphate <-> PPi + CDP-1,2-dioctadecanoylglycerol  (cytosol)

78. Phosphatidylglycerol synthase (n-C18:0), EC 2.7.8.5
   Glycerol-3-phosphate + CDP-1,2-dioctadecanoylglycerol <-> CMP + Phosphatidylglycerophosphate dioctadecanoyl  (cytosol)

79. Phosphatidylserine syntase (n-C18:0), EC 2.7.8.8
   L-Serine + CDP-1,2-dioctadecanoylglycerol -> CMP + H+ + phosphatidylserine dioctadecanoyl  (cytosol)

80. CDP-diacylglycerol synthetase (n-C18:1), EC 2.7.7.41
   CTP + 1,2-dioctadec-11-enoyl-sn-glycerol 3-phosphate <-> PPi + CDP-1,2-dioctadec-11-enoylglycerol  (cytosol)

81. Phosphatidylglycerol synthase (n-C18:1), EC 2.7.8.5
   Glycerol-3-phosphate + CDP-1,2-dioctadec-11-enoylglycerol <-> CMP + Phosphatidylglycerophosphate dioctadec-11-enoyl  (cytosol)

82. Phosphatidylserine syntase (n-C18:1), EC 2.7.8.8
   L-Serine + CDP-1,2-dioctadec-11-enoylglycerol -> CMP + H+ + phosphatidylserine dioctadec-11-enoyl  (cytosol)

83. ribonucleoside-triphosphate reductase (CTP) (flavodoxin)
   CTP + flavodoxin (reduced) <-> H2O + dCTP + flavodoxin (oxidized)  (cytosol)

84. flavodoxin reductase (NADPH), EC 1.18.1.2
   NADPH + H+ + flavodoxin (oxidized) <-> NADP + flavodoxin (reduced)  (cytosol)

85. ribonucleoside-triphosphate reductase (ATP) (flavodoxin)
   ATP + flavodoxin (reduced) <-> H2O + dATP + flavodoxin (oxidized)  (cytosol)

86. rxn90003, EC 2.7.2.3
   H+ + dATP + 3-Phosphoglycerate <-> dADP + 1,3-Bisphospho-D-glycerate  (cytosol)

87. rxn90002, EC 2.7.2.3
   H+ + 3-Phosphoglycerate + dGTP <-> 1,3-Bisphospho-D-glycerate + dGDP  (cytosol)

88. phosphopantothenate-cysteine ligase, EC 6.3.2.5
   CTP + L-Cysteine + 4-phosphopantothenate -> Phosphate + H+ + CDP + (R)-4'-Phosphopantothenoyl-L-cysteine  (cytosol)

89. isoheptadecanoyl-phosphatidate cytidylyltransferase, EC 2.7.7.41
   CTP + 1,2-diisoheptadecanoyl-sn-glycerol 3-phosphate <-> PPi + CDP-1,2-diisoheptadecanoylglycerol  (cytosol)

90. isoheptadecanoyl-CDPdiacylglycerol-serine O-phosphatidyltransferase, EC 2.7.8.8
   L-Serine + CDP-1,2-diisoheptadecanoylglycerol -> CMP + H+ + Diisoheptadecanoylphosphatidylserine  (cytosol)

91. isoheptadecanoyl-CDPdiacylglycerol:sn-glycerol-3-phosphate 3-phosphatidyltransferase, EC 2.7.8.5
   Glycerol-3-phosphate + CDP-1,2-diisoheptadecanoylglycerol -> CMP + Diisoheptadecanoylphosphatidylglycerophosphate  (cytosol)

92. anteisoheptadecanoyl-phosphatidate cytidylyltransferase, EC 2.7.7.41
   CTP + 1,2-dianteisoheptadecanoyl-sn-glycerol 3-phosphate <-> PPi + CDP-1,2-dianteisoheptadecanoylglycerol  (cytosol)

93. anteisoheptadecanoyl-CDPdiacylglycerol-serine O-phosphatidyltransferase, EC 2.7.8.8
   L-Serine + CDP-1,2-dianteisoheptadecanoylglycerol -> CMP + H+ + Dianteisoheptadecanoylphosphatidylserine  (cytosol)

94. anteisoheptadecanoyl-CDPdiacylglycerol:sn-glycerol-3-phosphate 3-phosphatidyltransferase, EC 2.7.8.5
   Glycerol-3-phosphate + CDP-1,2-dianteisoheptadecanoylglycerol -> CMP + Dianteisoheptadecanoylphosphatidylglycerophosphate  (cytosol)

95. isotetradecanoyl-phosphatidate cytidylyltransferase, EC 2.7.7.41
   CTP + 1,2-diisotetradecanoyl-sn-glycerol 3-phosphate <-> PPi + CDP-1,2-diisotetradecanoylglycerol  (cytosol)

96. isotetradecanoyl-CDPdiacylglycerol-serine O-phosphatidyltransferase, EC 2.7.8.8
   L-Serine + CDP-1,2-diisotetradecanoylglycerol -> CMP + H+ + Diisotetradecanoylphosphatidylserine  (cytosol)

97. isotetradecanoyl-CDPdiacylglycerol:sn-glycerol-3-phosphate 3-phosphatidyltransferase, EC 2.7.8.5
   Glycerol-3-phosphate + CDP-1,2-diisotetradecanoylglycerol -> CMP + Diisotetradecanoylphosphatidylglycerophosphate  (cytosol)

98. isopentadecanoyl-phosphatidate cytidylyltransferase, EC 2.7.7.41
   CTP + 1,2-diisopentadecanoyl-sn-glycerol 3-phosphate <-> PPi + CDP-1,2-diisopentadecanoylglycerol  (cytosol)

99. isopentadecanoyl-CDPdiacylglycerol-serine O-phosphatidyltransferase, EC 2.7.8.8
   L-Serine + CDP-1,2-diisopentadecanoylglycerol -> CMP + H+ + Diisopentadecanoylphosphatidylserine  (cytosol)

100. isopentadecanoyl-CDPdiacylglycerol:sn-glycerol-3-phosphate 3-phosphatidyltransferase, EC 2.7.8.5
   Glycerol-3-phosphate + CDP-1,2-diisopentadecanoylglycerol -> CMP + Diisopentadecanoylphosphatidylglycerophosphate  (cytosol)

101. anteisopentadecanoyl-phosphatidate cytidylyltransferase, EC 2.7.7.41
   CTP + 1,2-dianteisopentadecanoyl-sn-glycerol 3-phosphate <-> PPi + CDP-1,2-dianteisopentadecanoylglycerol  (cytosol)

102. anteisopentadecanoyl-CDPdiacylglycerol-serine O-phosphatidyltransferase, EC 2.7.8.8
   L-Serine + CDP-1,2-dianteisopentadecanoylglycerol -> CMP + H+ + Dianteisopentadecanoylphosphatidylserine  (cytosol)

103. anteisopentadecanoyl-CDPdiacylglycerol:sn-glycerol-3-phosphate 3-phosphatidyltransferase, EC 2.7.8.5
   Glycerol-3-phosphate + CDP-1,2-dianteisopentadecanoylglycerol -> CMP + Dianteisopentadecanoylphosphatidylglycerophosphate  (cytosol)

104. isohexadecanoyl-phosphatidate cytidylyltransferase, EC 2.7.7.41
   CTP + 1,2-diisohexadecanoyl-sn-glycerol 3-phosphate <-> PPi + CDP-1,2-diisohexadecanoylglycerol  (cytosol)

105. isohexadecanoyl-CDPdiacylglycerol-serine O-phosphatidyltransferase, EC 2.7.8.8
   L-Serine + CDP-1,2-diisohexadecanoylglycerol -> CMP + H+ + Diisohexadecanoylphosphatidylserine  (cytosol)

106. isohexadecanoyl-CDPdiacylglycerol:sn-glycerol-3-phosphate 3-phosphatidyltransferase, EC 2.7.8.5
   Glycerol-3-phosphate + CDP-1,2-diisohexadecanoylglycerol -> CMP + Diisohexadecanoylphosphatidylglycerophosphate  (cytosol)

107. Acetamide amidohydrolase, EC 3.5.1.4
   H2O + Acetamide -> NH3 + Acetate  (cytosol)

108. ATP:D-fructose 6-phosphotransferase, EC 2.7.1.1, 2.7.1.4
   ATP + D-Fructose -> ADP + D-fructose-6-phosphate  (cytosol)

109. Pyrophosphate:D-fructose-6-phosphate 1-phosphotransferase, EC 2.7.1.90
   PPi + D-fructose-6-phosphate -> Phosphate + H+ + D-fructose-1,6-bisphosphate  (cytosol)

110. D-Glucose-6-phosphate ketol-isomerase, EC 5.3.1.9
   D-glucose-6-phosphate <-> D-fructose-6-phosphate  (cytosol)

111. 6-Phospho-beta-D-glucosyl-(1,4)-D-gluxose glucohydrolase, EC 3.2.1.86
   H2O + cellobiose 6-phoshate -> D-Glucose + D-glucose-6-phosphate  (cytosol)

112. Amylomaltase (maltohexaose), EC 2.4.1.25
   Maltose + Maltohexaose <-> D-Glucose + Maltoheptaose  (cytosol)

113. Glucokinase, EC 2.7.1.2
   ATP + D-Glucose -> ADP + beta-D-Glucose 6-phosphate  (cytosol)

114. beta-glucosidase (methyl-alpha-D-glucoside), EC 3.2.1.21
   H2O + alpha-Methyl-D-glucoside <-> D-Glucose + Methanol  (cytosol)

115. beta-glucosidase, EC 3.2.1.21
   H2O + beta-Methylglucoside <-> D-Glucose + Methanol  (cytosol)

116. Hydorogen-peroxide:hydrogen-peroxide oxidoreductase, EC 1.11.1.6, 1.11.1.7
   H2O2 + Methanol -> 2 H2O + Formaldehyde  (cytosol)

117. Protein-L-glutamate-O4-methyl-ester acylhydrolase, EC 3.1.1.61
   H2O + Protein glutamate methyl ester <-> H+ + Methanol + Protein glutamate  (cytosol)

118. S-Adenosyl-L-methionine:protein-L-glutamate O-methyltransferase, EC 2.1.1.80
   S-Adenosyl-L-methionine + Protein glutamate -> S-Adenosyl-homocysteine + Protein glutamate methyl ester  (cytosol)

119. Glycerophosphodiester glycerophosphohydrolase, EC 3.1.4.46
   H2O + Glycerophosphodiester -> Alcohol + Glycerol-3-phosphate  (cytosol)

120. G3POA_BS, EC 2.3.1.15
   Glycerol-3-phosphate + 0.1 Palmitoyl-CoA + 0.03 strcoa + 0.03 Myristoyl-CoA + 0.07 fa11coa + 0.17 fa12coa + 0.01 fa1coa + 0.2 fa3coa + 0.34 fa4coa + 0.05 fa6coa <-> CoA + 0.01 1ag3p_BS  (cytosol)

121. glycerol-3-phosphate O-acyltransferase, EC 2.3.1.15
   Glycerol-3-phosphate + 0.1 Palmitoyl-CoA + 0.03 strcoa + 0.03 Myristoyl-CoA + 0.07 Iso-C17:0 CoA + 0.17 Anteiso-C17:0 CoA + 0.01 Iso-C14:0 CoA + 0.2 Iso-C15:0 CoA + 0.34 Anteiso-C15:0 CoA + 0.05 Iso-C16:0 CoA <-> CoA + 0.01 1ag3p_BS  (cytosol)

122. glycerol-3-phosphate acyltransferase (C12:0), EC 2.3.1.15
   Glycerol-3-phosphate + Dodecanoyl-ACP -> ACP + 1-dodecanoyl-sn-glycerol 3-phosphate  (cytosol)

123. tetradecanoyl-ACP:[acyl-carrier-protein] transferase, EC 2.3.1.1
   CoA + Myristoyl-ACP <-> Myristoyl-CoA + ACP  (cytosol)

124. myristoyl-glycerol-3-phosphate O-acyltransferase, EC 2.3.1.15
   Glycerol-3-phosphate + Myristoyl-CoA -> CoA + 1-tetradecanoyl-sn-glycerol 3-phosphate  (cytosol)

125. 1-tetradecanoyl-sn-glycerol 3-phosphate O-acyltransferase (n-C14:0), EC 2.3.1.51
   Myristoyl-ACP + 1-tetradecanoyl-sn-glycerol 3-phosphate -> ACP + 1,2-ditetradecanoyl-sn-glycerol 3-phosphate  (cytosol)

126. acyl-[acyl-carrier-protein] synthetase (n-C14:0), EC 6.2.1.20
   ATP + H+ + Myristic acid + ACP <-> PPi + AMP + Myristoyl-ACP  (cytosol)

127. glycerol-3-phosphate acyltransferase (C14:0), EC 2.3.1.15
   Glycerol-3-phosphate + Myristoyl-ACP -> ACP + 1-tetradecanoyl-sn-glycerol 3-phosphate  (cytosol)

128. acyl-[acyl-carrier-protein] synthetase  (n-C14:1), EC 6.2.1.20
   ATP + H+ + ACP + tetradecenoate <-> PPi + AMP + Tetradecenoyl-ACP  (cytosol)

129. 1-tetradec-7-enoyl-sn-glycerol 3-phosphate O-acyltransferase (n-C14:1), EC 2.3.1.51
   Tetradecenoyl-ACP + 1-tetradec-7-enoyl-sn-glycerol 3-phosphate <-> ACP + 1,2-ditetradec-7-enoyl-sn-glycerol 3-phosphate  (cytosol)

130. acyl-[acyl-carrier-protein] synthetase  (n-C16:0), EC 6.2.1.20
   ATP + H+ + Palmitate + ACP <-> PPi + AMP + Palmitoyl-ACP  (cytosol)

131. 1-hexadecanoyl-sn-glycerol 3-phosphate O-acyltransferase (n-C16:0), EC 2.3.1.51
   Palmitoyl-ACP + 1-hexadecanoyl-sn-glycerol 3-phosphate -> ACP + 1,2-dihexadecanoyl-sn-glycerol 3-phosphate  (cytosol)

132. acyl-[acyl-carrier-protein] synthetase  (n-C16:1), EC 6.2.1.20
   ATP + H+ + ACP + hexadecenoate <-> PPi + AMP + Hexadecenoyl-ACP  (cytosol)

133. 1-hexadec-7-enoyl-sn-glycerol 3-phosphate O-acyltransferase (n-C16:1), EC 2.3.1.51
   Hexadecenoyl-ACP + 1-hexadec-9-enoyl-sn-glycerol 3-phosphate -> ACP + 1,2-dihexadec-9-enoyl-sn-glycerol 3-phosphate  (cytosol)

134. acyl-[acyl-carrier-protein] synthetase  (n-C18:1), EC 6.2.1.20
   ATP + H+ + ACP + octadecenoate -> PPi + AMP + Octadecenoyl-ACP  (cytosol)

135. 1-octadec-7-enoyl-sn-glycerol 3-phosphate O-acyltransferase (n-C18:1), EC 2.3.1.51
   Octadecenoyl-ACP + 1-octadec-11-enoyl-sn-glycerol 3-phosphate <-> ACP + 1,2-dioctadec-11-enoyl-sn-glycerol 3-phosphate  (cytosol)

136. acyl-[acyl-carrier-protein] synthetase  (n-C12:0), EC 6.2.1.20
   ATP + H+ + ddca + ACP <-> PPi + AMP + Dodecanoyl-ACP  (cytosol)

137. 1-tetradecanoyl-sn-glycerol 3-phosphate O-acyltransferase (n-C12:0), EC 2.3.1.51
   Dodecanoyl-ACP + 1-dodecanoyl-sn-glycerol 3-phosphate -> ACP + 1,2-didodecanoyl-sn-glycerol 3-phosphate  (cytosol)

138. acyl-[acyl-carrier-protein] synthetase  (n-C8:0), EC 6.2.1.20
   ATP + H+ + octanoate + ACP <-> PPi + AMP + Octanoyl-ACP  (cytosol)

139. glycerol-3-phosphate acyltransferase (C14:1), EC 2.3.1.15
   Glycerol-3-phosphate + Tetradecenoyl-ACP <-> ACP + 1-tetradec-7-enoyl-sn-glycerol 3-phosphate  (cytosol)

140. glycerol-3-phosphate acyltransferase (C18:1), EC 2.3.1.15
   Glycerol-3-phosphate + Octadecenoyl-ACP <-> ACP + 1-octadec-11-enoyl-sn-glycerol 3-phosphate  (cytosol)

141. Lysophospholipase L1 (2-acylglycerophosphotidate, n-C18:1) (periplasm), EC 3.1.1.5
   H2O + 1-octadec-11-enoyl-sn-glycerol 3-phosphate -> H+ + Glycerol-3-phosphate + octadecenoate  (cytosol)

142. glycerol-3-phosphate acyltransferase (C16:0), EC 2.3.1.15
   Glycerol-3-phosphate + Palmitoyl-ACP -> ACP + 1-hexadecanoyl-sn-glycerol 3-phosphate  (cytosol)

143. Lysophospholipase L1 (2-acylglycerophosphotidate, n-C16:0) (periplasm), EC 3.1.1.5
   H2O + 1-hexadecanoyl-sn-glycerol 3-phosphate -> H+ + Glycerol-3-phosphate + Palmitate  (cytosol)

144. glycerol-3-phosphate acyltransferase (C16:1), EC 2.3.1.15
   Glycerol-3-phosphate + Hexadecenoyl-ACP -> ACP + 1-hexadec-9-enoyl-sn-glycerol 3-phosphate  (cytosol)

145. Lysophospholipase L1 (2-acylglycerophosphotidate, n-C16:1) (periplasm), EC 3.1.1.5
   H2O + 1-hexadec-9-enoyl-sn-glycerol 3-phosphate -> H+ + Glycerol-3-phosphate + hexadecenoate  (cytosol)

146. glycerol-3-phosphate acyltransferase (C18:0), EC 2.3.1.15
   Glycerol-3-phosphate + Octadecanoyl-ACP -> ACP + 1-octadecanoyl-sn-glycerol 3-phosphate  (cytosol)

147. 1-octadecanoyl-sn-glycerol 3-phosphate O-acyltransferase (n-C18:0), EC 2.3.1.51
   Octadecanoyl-ACP + 1-octadecanoyl-sn-glycerol 3-phosphate -> ACP + 1,2-dioctadecanoyl-sn-glycerol 3-phosphate  (cytosol)

148. Phospholipase A1 (phosphatidate, n-C18:0) (periplasm), EC 3.1.1.32
   H2O + 1,2-dioctadecanoyl-sn-glycerol 3-phosphate -> H+ + ocdca + 2-octadecanoyl-sn-glycerol 3-phosphate  (cytosol)

149. 2-acyl-glycerophospho-ethanolamine acyltransferase (n-C18:0), EC 2.3.1.40
   ATP + H+ + ocdca + 2-Acyl-sn-glycero-3-phosphoethanolamine (n-C18:0) -> PPi + AMP + phosphatidylethanolamine dioctadecanoyl  (cytosol)

150. Phospholipase A1 (phosphatidylethanolamine, n-C18:0) (periplasm), EC 3.1.1.32
   H2O + phosphatidylethanolamine dioctadecanoyl -> H+ + ocdca + 2-Acyl-sn-glycero-3-phosphoethanolamine (n-C18:0)  (cytosol)

151. 2-acyl-glycerophospho-glycerol acyltransferase (n-C18:0), EC 2.3.1.40
   ATP + H+ + ocdca + 2-Acyl-sn-glycero-3-phosphoglycerol octadecanoyl -> PPi + AMP + Phosphatidylglycerol dioctadecanoyl  (cytosol)

152. Phospholipase A1 (phosphatidylglycerol, n-C18:0) (periplasm), EC 3.1.1.32
   H2O + Phosphatidylglycerol dioctadecanoyl -> H+ + ocdca + 2-Acyl-sn-glycero-3-phosphoglycerol octadecanoyl  (cytosol)

153. fatty-acid-CoA ligase (octadecanoate transport via vectoral Co-A coupling), EC 6.2.1.3
   ATP + CoA + H+ + ocdca -> PPi + AMP + strcoa  (cytosol)

154. stearoyl-1-acylglycerol-3-phosphate O-acyltransferase, EC 2.3.1.51
   strcoa + 1-octadecanoyl-sn-glycerol 3-phosphate -> CoA + 1,2-dioctadecanoyl-sn-glycerol 3-phosphate  (cytosol)

155. Phospholipase A2 (phosphatidate, n-C18:0) (periplasm), EC 3.1.1.4
   H2O + 1,2-dioctadecanoyl-sn-glycerol 3-phosphate -> H+ + ocdca + 1-octadecanoyl-sn-glycerol 3-phosphate  (cytosol)

156. Phospholipase A2 (phosphatidylethanolamine, n-C18:0) (periplasm), EC 3.1.1.4
   H2O + phosphatidylethanolamine dioctadecanoyl <-> 3 H+ + ocdca + L-2-Lysophosphatidylethanolamine  (cytosol)

157. Lysophospholipase L1 (2-acylglycerophosphoethanolamine, n-C18:0) (periplasm), EC 3.1.1.5
   H2O + H+ + L-2-Lysophosphatidylethanolamine -> Glycerophosphoethanolamine + ocdca  (cytosol)

158. Lysophospholipase L1 (2-acylglycerophosphoethanolamine, n-C18:1) (periplasm), EC 3.1.1.5
   H2O + L-2-Lysophosphatidylethanolamine -> H+ + Glycerophosphoethanolamine + octadecenoate  (cytosol)

159. 2-acyl-glycerophospho-ethanolamine acyltransferase (n-C18:1), EC 2.3.1.40
   ATP + H+ + octadecenoate + 2-Acyl-sn-glycero-3-phosphoethanolamine octadec-11-enoyl -> PPi + AMP + phosphatidylethanolamine dioctadec-11-enoyl  (cytosol)

160. Phospholipase A1 (phosphatidylethanolamine, n-C18:1) (periplasm), EC 3.1.1.32
   H2O + phosphatidylethanolamine dioctadec-11-enoyl -> H+ + octadecenoate + 2-Acyl-sn-glycero-3-phosphoethanolamine octadec-11-enoyl  (cytosol)

161. 2-acyl-glycerophospho-glycerol acyltransferase (n-C18:1), EC 2.3.1.40
   ATP + H+ + octadecenoate + 2-Acyl-sn-glycero-3-phosphoglycerol octadec-11-enoyl -> PPi + AMP + Phosphatidylglycerol dioctadec-11-enoyl  (cytosol)

162. Phospholipase A1 (phosphatidylglycerol, n-C18:1) (periplasm), EC 3.1.1.32
   H2O + Phosphatidylglycerol dioctadec-11-enoyl -> H+ + octadecenoate + 2-Acyl-sn-glycero-3-phosphoglycerol octadec-11-enoyl  (cytosol)

163. fatty-acid-CoA ligase (octadecenoate transport via vectoral Co-A coupling), EC 6.2.1.3
   ATP + CoA + H+ + octadecenoate -> PPi + AMP + Octadecenoyl-CoA  (cytosol)

164. Lysophospholipase L2 (2-acylglycerophosphoglycerol, n-C18:1), EC 3.1.1.5
   H2O + 2-Acyl-sn-glycero-3-phosphoglycerol octadec-11-enoyl -> H+ + Glycerophosphoglycerol + octadecenoate  (cytosol)

165. Glycerophosphodiester phosphodiesterase (Glycerophosphoglycerol), EC 3.1.4.46
   H2O + Glycerophosphoglycerol -> Glycerol-3-phosphate + Glycerol  (cytosol)

166. palmitoyl-glycerol-3-phosphate O-acyltransferase, EC 2.3.1.15
   Glycerol-3-phosphate + Palmitoyl-CoA -> CoA + 1-hexadecanoyl-sn-glycerol 3-phosphate  (cytosol)

167. palmitoyl-1-acylglycerol-3-phosphate O-acyltransferase, EC 2.3.1.51
   Palmitoyl-CoA + 1-hexadecanoyl-sn-glycerol 3-phosphate -> CoA + 1,2-dihexadecanoyl-sn-glycerol 3-phosphate  (cytosol)